A KEGG organism pathway
Organism: Beijerinckiaceae bacterium RH AL1 (Prokaryotes > Bacteria > Alphaproteobacteria > unclassified Beijerinckiaceae) (part 1 of 2)
Derived from the reference map by orthology, which does not show that the pathway is active here.

Reaction sequence 1
Step 1: UMP <=> UDP. ATP + UMP <=> ADP + UDP (R00158, EC 2.7.4.22). Catalysed by uridylate kinase: pyrH (RHAL1_01355).
Step 2: UDP <=> UTP. ATP + UDP <=> ADP + UTP (R00156, EC 2.7.4.6). Catalysed by nucleoside-diphosphate kinase: ndk (RHAL1_02059).
Step 3: UTP => CTP. ATP + UTP + Ammonia <=> ADP + Orthophosphate + CTP (R00571, EC 6.3.4.2). Catalysed by CTP synthase: pyrG (RHAL1_02057). Alternatively: ATP + UTP + L-Glutamine + H2O <=> ADP + Orthophosphate + CTP + L-Glutamate (R00573, EC 6.3.4.2). Catalysed by CTP synthase: pyrG.
Step 4: CTP <=> CDP. ATP + CDP <=> ADP + CTP (R00570, EC 2.7.4.6). Catalysed by nucleoside-diphosphate kinase: ndk.

Reaction sequence 2
Step 1: L-Aspartate => Iminoaspartate. L-Aspartate + Oxygen <=> Iminoaspartate + Hydrogen peroxide (R00481, EC 1.4.3.16). Catalysed by L-aspartate oxidase: nadB (RHAL1_01076).
Step 2: Iminoaspartate => Quinolinate. Quinolinate + 2 H2O + Orthophosphate <=> Iminoaspartate + Glycerone phosphate (R04292, EC 2.5.1.72). Catalysed by quinolinate synthase: nadA (RHAL1_01077).
Step 3: Quinolinate => Nicotinate D-ribonucleotide. Nicotinate D-ribonucleotide + Diphosphate + CO2 <=> Quinolinate + 5-Phospho-alpha-D-ribose 1-diphosphate (R03348, EC 2.4.2.19). Catalysed by nicotinate-nucleotide pyrophosphorylase (carboxylating): nadC (RHAL1_01075).
Step 4: Nicotinate D-ribonucleotide => Deamino-NAD+. ATP + Nicotinate D-ribonucleotide <=> Diphosphate + Deamino-NAD+ (R03005, EC 2.7.7.18). Catalysed by nicotinate-nucleotide adenylyltransferase: nadD (RHAL1_03555).
Step 5: Deamino-NAD+ => NAD+. ATP + Deamino-NAD+ + L-Glutamine + H2O <=> AMP + Diphosphate + NAD+ + L-Glutamate (R00257, EC 6.3.5.1). Catalysed by NAD+ synthase (glutamine-hydrolysing): nadE (RHAL1_00183).

Reaction sequence 3
Step 1: L-Valine <=> 3-Methyl-2-oxobutanoic acid. L-Valine + 2-Oxoglutarate <=> 3-Methyl-2-oxobutanoic acid + L-Glutamate (R01214, EC 2.6.1.42). Catalysed by branched-chain amino acid aminotransferase: RHAL1_00979, RHAL1_03106, ilvE (RHAL1_03517).
Step 2: 3-Methyl-2-oxobutanoic acid => 2-Dehydropantoate. 5,10-Methylenetetrahydrofolate + 3-Methyl-2-oxobutanoic acid + H2O <=> Tetrahydrofolate + 2-Dehydropantoate (R01226, EC 2.1.2.11). Catalysed by 3-methyl-2-oxobutanoate hydroxymethyltransferase: panB (RHAL1_00493).
Step 3: 2-Dehydropantoate => (R)-Pantoate. (R)-Pantoate + NADP+ <=> 2-Dehydropantoate + NADPH + H+ (R02472, EC 1.1.1.169). Catalysed by 2-dehydropantoate 2-reductase: RHAL1_00031, RHAL1_02345.
Step 4: New starting compound: L-Aspartate => beta-Alanine. L-Aspartate <=> beta-Alanine + CO2 (R00489, EC 4.1.1.11). Catalysed by aspartate 1-decarboxylase: panD (RHAL1_01052).
Step 5: (R)-Pantoate + beta-Alanine => Pantothenate. ATP + (R)-Pantoate + beta-Alanine <=> AMP + Diphosphate + Pantothenate (R02473, EC 6.3.2.1). Catalysed by pantoate--beta-alanine ligase: panC (RHAL1_01484).

Reaction sequence 4
Step 1: Pantothenate => D-4'-Phosphopantothenate. ATP + Pantothenate <=> ADP + D-4'-Phosphopantothenate (R03018, EC 2.7.1.33). Catalysed by type I pantothenate kinase: coaA (RHAL1_03493).
Step 2: D-4'-Phosphopantothenate => (R)-4'-Phosphopantothenoyl-L-cysteine. CTP + D-4'-Phosphopantothenate + L-Cysteine <=> CMP + Diphosphate + (R)-4'-Phosphopantothenoyl-L-cysteine (R04231, EC 6.3.2.5). Catalysed by phosphopantothenoylcysteine decarboxylase / phosphopantothenate---cysteine ligase: dfp (RHAL1_00174).
Step 3: (R)-4'-Phosphopantothenoyl-L-cysteine => Pantetheine 4'-phosphate. (R)-4'-Phosphopantothenoyl-L-cysteine <=> Pantetheine 4'-phosphate + CO2 (R03269, EC 4.1.1.36). Catalysed by phosphopantothenoylcysteine decarboxylase / phosphopantothenate---cysteine ligase: dfp.
Step 4: Pantetheine 4'-phosphate => Dephospho-CoA. ATP + Pantetheine 4'-phosphate <=> Diphosphate + Dephospho-CoA (R03035, EC 2.7.7.3). Catalysed by pantetheine-phosphate adenylyltransferase: coaD (RHAL1_02393).
Step 5: Dephospho-CoA => CoA. ATP + Dephospho-CoA <=> ADP + CoA (R00130, EC 2.7.1.24). Catalysed by dephospho-CoA kinase: coaE (RHAL1_00124).

Reaction sequence 5
Step 1: Pimeloyl-[acyl-carrier protein] => 8-Amino-7-oxononanoate. Pimeloyl-[acyl-carrier protein] + L-Alanine <=> 8-Amino-7-oxononanoate + Acyl-carrier protein + CO2 (R10124, EC 2.3.1.47). Catalysed by 8-amino-7-oxononanoate synthase: RHAL1_02075, RHAL1_02688.
Step 2: New starting compound: Pimeloyl-CoA => 8-Amino-7-oxononanoate. Pimeloyl-CoA + L-Alanine <=> 8-Amino-7-oxononanoate + CoA + CO2 (R03210, EC 2.3.1.47). Catalysed by 8-amino-7-oxononanoate synthase: RHAL1_02075, RHAL1_02688.
Step 3: 8-Amino-7-oxononanoate => 7,8-Diaminononanoate. S-Adenosyl-L-methionine + 8-Amino-7-oxononanoate <=> S-Adenosyl-4-methylthio-2-oxobutanoate + 7,8-Diaminononanoate (R03231, EC 2.6.1.62). Catalysed by adenosylmethionine---8-amino-7-oxononanoate aminotransferase: bioA (RHAL1_02076).
Step 4: 7,8-Diaminononanoate => Dethiobiotin. ATP + 7,8-Diaminononanoate + CO2 <=> ADP + Orthophosphate + Dethiobiotin (R03182, EC 6.3.3.3). Catalysed by dethiobiotin synthetase: bioD (RHAL1_02074).
Step 5: Dethiobiotin => Biotin. Dethiobiotin + Sulfur donor + 2 S-Adenosyl-L-methionine + 2 e- + 2 H+ <=> Biotin + 2 L-Methionine + 2 5'-Deoxyadenosine (R01078, EC 2.8.1.6). Catalysed by biotin synthase: bioB (RHAL1_03081).

Reaction sequence 6
Step 1: GTP => (8S)-3',8-Cyclo-7,8-dihydroguanosine 5'-triphosphate. GTP + S-Adenosyl-L-methionine + Reduced acceptor <=> (8S)-3',8-Cyclo-7,8-dihydroguanosine 5'-triphosphate + 5'-Deoxyadenosine + L-Methionine + Acceptor (R09394, EC 4.1.99.22). Catalysed by GTP 3',8-cyclase: moaA (RHAL1_01902).
Step 2: (8S)-3',8-Cyclo-7,8-dihydroguanosine 5'-triphosphate => Precursor Z. (8S)-3',8-Cyclo-7,8-dihydroguanosine 5'-triphosphate + H2O <=> Precursor Z + Diphosphate (R11372, EC 4.6.1.17). Catalysed by cyclic pyranopterin monophosphate synthase: moaC (RHAL1_01984).
Step 3: Precursor Z => Molybdopterin. Precursor Z + 2 Thiocarboxy-[sulfur-carrier protein] <=> Molybdopterin + 2 Sulfur-carrier protein (R09395, EC 2.8.1.12). Catalysed by molybdopterin synthase catalytic subunit: moaE (RHAL1_04034).
Step 4: Molybdopterin => Adenylated molybdopterin. ATP + Molybdopterin <=> Diphosphate + Adenylated molybdopterin (R09726, EC 2.7.7.75). Catalysed by molybdopterin adenylyltransferase: mog (RHAL1_00047).
Step 5: Adenylated molybdopterin => Molybdoenzyme molybdenum cofactor. Adenylated molybdopterin + Molybdate <=> Molybdoenzyme molybdenum cofactor + AMP + H2O (R09735, EC 2.10.1.1). Catalysed by molybdopterin molybdotransferase: RHAL1_01985.

Reaction sequence 7 (genes listed for only part of it)
Step 1: Glycine + NAD+ => ADP-5-ethyl-4-methylthiazole-2-carboxylate. NAD+ + Glycine + Hydrogen sulfide <=> Nicotinamide + ADP-5-ethyl-4-methylthiazole-2-carboxylate + 3 H2O (R12026, EC 2.4.2.59). Catalysed by sulfide-dependent adenosine diphosphate thiazole synthase: RHAL1_03078.
Step 2: ADP-5-ethyl-4-methylthiazole-2-carboxylate => 2-(2-Carboxy-4-methylthiazol-5-yl)ethyl phosphate. Reaction R10711. No gene is listed for this step.
Step 3: New starting compound: Aminoimidazole ribotide => 4-Amino-2-methyl-5-(phosphooxymethyl)pyrimidine. Aminoimidazole ribotide + S-Adenosyl-L-methionine <=> 4-Amino-2-methyl-5-(phosphooxymethyl)pyrimidine + 5'-Deoxyadenosine + L-Methionine + Formate + CO (R03472, EC 4.1.99.17). Catalysed by phosphomethylpyrimidine synthase: thiC (RHAL1_02656).
Step 4: 4-Amino-2-methyl-5-(phosphooxymethyl)pyrimidine => 4-Amino-5-hydroxymethyl-2-methylpyrimidine diphosphate. ATP + 4-Amino-2-methyl-5-(phosphooxymethyl)pyrimidine <=> ADP + 4-Amino-5-hydroxymethyl-2-methylpyrimidine diphosphate (R04509, EC 2.7.4.7). Catalysed by hydroxymethylpyrimidine/phosphomethylpyrimidine kinase: thiD (RHAL1_02898).
Step 5: 4-Amino-5-hydroxymethyl-2-methylpyrimidine diphosphate + 2-(2-Carboxy-4-methylthiazol-5-yl)ethyl phosphate => Thiamin monophosphate. 4-Amino-5-hydroxymethyl-2-methylpyrimidine diphosphate + 2-(2-Carboxy-4-methylthiazol-5-yl)ethyl phosphate <=> Thiamin monophosphate + Diphosphate + CO2 (R10712, EC 2.5.1.3). Catalysed by thiamine-phosphate pyrophosphorylase: thiE (RHAL1_03477), RHAL1_04156.
Step 6: Thiamin monophosphate => Thiamin diphosphate. ATP + Thiamin monophosphate <=> ADP + Thiamin diphosphate (R00617, EC 2.7.4.16). Catalysed by thiamine-monophosphate kinase: thiL (RHAL1_01538).

Reaction sequence 8
Step 1: IMP => N6-(1,2-Dicarboxyethyl)-AMP. GTP + IMP + L-Aspartate <=> GDP + Orthophosphate + N6-(1,2-Dicarboxyethyl)-AMP (R01135, EC 6.3.4.4). Catalysed by adenylosuccinate synthase: purA (RHAL1_02796).
Step 2: N6-(1,2-Dicarboxyethyl)-AMP => AMP. N6-(1,2-Dicarboxyethyl)-AMP <=> Fumarate + AMP (R01083, EC 4.3.2.2). Catalysed by adenylosuccinate lyase: purB (RHAL1_02633).
Step 3: AMP => ADP. ATP + AMP <=> 2 ADP (R00127, EC 2.7.4.3). Catalysed by adenylate kinase: adk (RHAL1_01584).
Step 4: ADP => ATP. ATP + NDP <=> ADP + Nucleoside triphosphate (R00331, EC 2.7.4.6). Catalysed by nucleoside-diphosphate kinase: ndk.

Reaction sequence 9
Step 1: Tetrahydrofolate => 5,10-Methylenetetrahydrofolate. 5,10-Methylenetetrahydrofolate + Glycine + H2O <=> Tetrahydrofolate + L-Serine (R00945, EC 2.1.2.1). Catalysed by glycine hydroxymethyltransferase: glyA (RHAL1_01794).
Step 2: 5,10-Methylenetetrahydrofolate <=> 5,10-Methenyltetrahydrofolate. 5,10-Methylenetetrahydrofolate + NADP+ <=> 5,10-Methenyltetrahydrofolate + NADPH (R01220, EC 1.5.1.5). Catalysed by methylenetetrahydrofolate dehydrogenase (NADP+) / methenyltetrahydrofolate cyclohydrolase: folD (RHAL1_01940).
Step 3: 5,10-Methenyltetrahydrofolate <=> 10-Formyltetrahydrofolate. 5,10-Methenyltetrahydrofolate + H2O <=> 10-Formyltetrahydrofolate + H+ (R01655, EC 3.5.4.9). Catalysed by methylenetetrahydrofolate dehydrogenase (NADP+) / methenyltetrahydrofolate cyclohydrolase: folD.
Step 4: 10-Formyltetrahydrofolate => Tetrahydrofolate. Tetrahydrofolate + Formate + ATP <=> ADP + Orthophosphate + 10-Formyltetrahydrofolate (R00943, EC 6.3.4.3). Catalysed by formate--tetrahydrofolate ligase: fhs (RHAL1_02602).

Reaction sequence 10
Step 1: Octanoyl-[acp] => [Lipoyl-carrier protein E2]-N6-octanoyl-L-lysine. Octanoyl-[acp] + Lipoyl-carrier protein E2 <=> [Lipoyl-carrier protein E2]-N6-octanoyl-L-lysine + Acyl-carrier protein (R12427, EC 2.3.1.181). Catalysed by lipoyl(octanoyl) transferase: lipB (RHAL1_02221).
Step 2: [Lipoyl-carrier protein E2]-N6-octanoyl-L-lysine => Enzyme N6-(dihydrolipoyl)lysine. [Lipoyl-carrier protein E2]-N6-octanoyl-L-lysine + [Fe-S] cluster scaffold protein carrying a [4Fe-4S]2+ cluster + 2 S-Adenosyl-L-methionine + 2 Reduced [2Fe-2S] ferredoxin + 8 H+ <=> Enzyme N6-(dihydrolipoyl)lysine + [Fe-S] cluster scaffold protein + 2 Hydrogen sulfide + 4 Fe2+ + 2 L-Methionine + 2 5'-Deoxyadenosine + 2 Oxidized [2Fe-2S] ferredoxin (R12423, EC 2.8.1.8). Catalysed by lipoyl synthase: lipA (RHAL1_02009).
Step 3: From the substrate of step 1: Octanoyl-[acp] => [Glycine cleavage system H]-N6-octanoyl-L-lysine. Octanoyl-[acp] + Glycine cleavage system H <=> [Glycine cleavage system H]-N6-octanoyl-L-lysine + Acyl-carrier protein (R12428, EC 2.3.1.181). Catalysed by lipoyl(octanoyl) transferase: lipB.
Step 4: [Glycine cleavage system H]-N6-octanoyl-L-lysine => Dihydrolipoylprotein. [Glycine cleavage system H]-N6-octanoyl-L-lysine + [Fe-S] cluster scaffold protein carrying a [4Fe-4S]2+ cluster + 2 S-Adenosyl-L-methionine + 2 Reduced [2Fe-2S] ferredoxin + 8 H+ <=> Dihydrolipoylprotein + [Fe-S] cluster scaffold protein + 2 Hydrogen sulfide + 4 Fe2+ + 2 L-Methionine + 2 5'-Deoxyadenosine + 2 Oxidized [2Fe-2S] ferredoxin (R12424, EC 2.8.1.8). Catalysed by lipoyl synthase: lipA.

Reaction sequence 11
Step 1: L-Glutamate => gamma-L-Glutamyl-L-cysteine. ATP + L-Glutamate + L-Cysteine <=> ADP + Orthophosphate + gamma-L-Glutamyl-L-cysteine (R00894, EC 6.3.2.2). Catalysed by glutamate---cysteine ligase: RHAL1_00006.
Step 2: gamma-L-Glutamyl-L-cysteine => Glutathione. ATP + gamma-L-Glutamyl-L-cysteine + Glycine <=> ADP + Orthophosphate + Glutathione (R00497, EC 6.3.2.3). Catalysed by glutathione synthase: gshB (RHAL1_00225).

Reaction sequence 12 (genes listed for only part of it)
Step 1: Uroporphyrinogen III => Precorrin 2. 2 S-Adenosyl-L-methionine + Uroporphyrinogen III <=> 2 S-Adenosyl-L-homocysteine + Precorrin 2 (R03194, EC 2.1.1.107). Catalysed by uroporphyrin-III C-methyltransferase / precorrin-2 dehydrogenase / sirohydrochlorin ferrochelatase: cysG (RHAL1_01340).
Step 2: Precorrin 2 => Sirohydrochlorin. Precorrin 2 + NAD+ <=> Sirohydrochlorin + NADH + H+ (R03947, EC 1.3.1.76). Catalysed by uroporphyrin-III C-methyltransferase / precorrin-2 dehydrogenase / sirohydrochlorin ferrochelatase: cysG.
Step 3: Sirohydrochlorin => Cobalt-sirohydrochlorin. Reaction R05807. No gene is listed for this step.
Step 4: Cobalt-sirohydrochlorin => Cobalt-factor III. Cobalt-sirohydrochlorin + S-Adenosyl-L-methionine <=> Cobalt-factor III + S-Adenosyl-L-homocysteine (R05808, EC 2.1.1.151). Catalysed by precorrin-2/cobalt-factor-2 C20-methyltransferase: cobI (RHAL1_00066).
Step 5: Cobalt-factor III => Cobalt-precorrin 4. S-Adenosyl-L-methionine + Cobalt-factor III + Reduced acceptor <=> S-Adenosyl-L-homocysteine + Cobalt-precorrin 4 + Acceptor (R11580, EC 2.1.1.272). Catalysed by precorrin-3B C17-methyltransferase / cobalt-factor III methyltransferase: cobJ (RHAL1_01602).
Step 6: Cobalt-precorrin 4 => Cobalt-precorrin 5A. Cobalt-precorrin 4 + S-Adenosyl-L-methionine <=> Cobalt-precorrin 5A + S-Adenosyl-L-homocysteine (R05810, EC 2.1.1.271). Catalysed by precorrin-4/cobalt-precorrin-4 C11-methyltransferase: cobM (RHAL1_00074).
Step 7: Cobalt-precorrin 5A => Cobalt-precorrin 5B. Cobalt-precorrin 5A + H2O <=> Cobalt-precorrin 5B + Acetaldehyde (R07772, EC 3.7.1.12). Catalysed by cobalt-precorrin 5A hydrolase: RHAL1_01599.
Step 8: Cobalt-precorrin 5B => Cobalt-precorrin 6. Reaction R07773. No gene is listed for this step.
Step 9: Cobalt-precorrin 6 => Cobalt-dihydro-precorrin 6. Cobalt-precorrin 6 + NADH + H+ <=> Cobalt-dihydro-precorrin 6 + NAD+ (R05812, EC 1.3.1.106). Catalysed by precorrin-6A/cobalt-precorrin-6A reductase: cobK (RHAL1_01601).
Step 10: Cobalt-dihydro-precorrin 6 => Cobalt-precorrin 7. Cobalt-dihydro-precorrin 6 + S-Adenosyl-L-methionine <=> Cobalt-precorrin 7 + S-Adenosyl-L-homocysteine + CO2 (R07774, EC 2.1.1.196). Catalysed by precorrin-6B C5,15-methyltransferase / cobalt-precorrin-6B C5,C15-methyltransferase: cobL (RHAL1_01600).
Step 11: Cobalt-precorrin 7 => Cobalt-precorrin 8. Cobalt-precorrin 7 + S-Adenosyl-L-methionine <=> Cobalt-precorrin 8 + S-Adenosyl-L-homocysteine (R07775, EC 2.1.1.289). Catalysed by precorrin-6B C5,15-methyltransferase / cobalt-precorrin-6B C5,C15-methyltransferase: cobL.
Step 12: Cobalt-precorrin 8 <=> Cobyrinate (R05814, EC 5.4.99.60). Catalysed by precorrin-8X/cobalt-precorrin-8 methylmutase: cobH (RHAL1_00067).
Step 13: Cobyrinate => Cob(II)yrinate a,c diamide. Cobyrinate + 2 L-Glutamine + 2 ATP + 2 H2O <=> Cob(II)yrinate a,c diamide + 2 L-Glutamate + 2 ADP + 2 Orthophosphate (R05815, EC 6.3.5.11). Catalysed by cobyrinic acid a,c-diamide synthase: cobB_1 (RHAL1_00073).

Reaction sequence 13 (genes listed for only part of it)
Step 1: Uroporphyrinogen III => Precorrin 2. Reaction R03194 (cysG), as in step 1 of reaction sequence 12.
Step 2: Precorrin 2 => Precorrin 3A. S-Adenosyl-L-methionine + Precorrin 2 <=> S-Adenosyl-L-homocysteine + Precorrin 3A + H+ (R03948, EC 2.1.1.130). Catalysed by precorrin-2/cobalt-factor-2 C20-methyltransferase: cobI.
Step 3: Precorrin 3A => Precorrin 3B. Reaction R05217. No gene is listed for this step.
Step 4: Precorrin 3B => Precorrin 4. S-Adenosyl-L-methionine + Precorrin 3B <=> S-Adenosyl-L-homocysteine + Precorrin 4 (R05180, EC 2.1.1.131). Catalysed by precorrin-3B C17-methyltransferase / cobalt-factor III methyltransferase: cobJ.
Step 5: Precorrin 4 => Precorrin 5. S-Adenosyl-L-methionine + Precorrin 4 <=> S-Adenosyl-L-homocysteine + Precorrin 5 (R05181, EC 2.1.1.133). Catalysed by precorrin-4/cobalt-precorrin-4 C11-methyltransferase: cobM.
Step 6: Precorrin 5 => Precorrin 6X. Precorrin 6X + Acetate + S-Adenosyl-L-homocysteine <=> Precorrin 5 + S-Adenosyl-L-methionine + H2O (R05219, EC 2.1.1.152). Catalysed by precorrin-6A synthase: cobF (RHAL1_03664).
Step 7: Precorrin 6X => Precorrin 6Y. Precorrin 6Y + NADP+ <=> Precorrin 6X + NADPH + H+ (R05150, EC 1.3.1.54). Catalysed by precorrin-6A/cobalt-precorrin-6A reductase: cobK.
Step 8: Precorrin 6Y => Precorrin 8X. 2 S-Adenosyl-L-methionine + Precorrin 6Y <=> 2 S-Adenosyl-L-homocysteine + Precorrin 8X + CO2 (R05149, EC 2.1.1.132). Catalysed by precorrin-6B C5,15-methyltransferase / cobalt-precorrin-6B C5,C15-methyltransferase: cobL.
Step 9: Precorrin 8X <=> Hydrogenobyrinate (R05177, EC 5.4.99.61). Catalysed by precorrin-8X/cobalt-precorrin-8 methylmutase: cobH.
Step 10: Hydrogenobyrinate => Hydrogenobyrinate a,c diamide. Hydrogenobyrinate + 2 L-Glutamine + 2 ATP + 2 H2O <=> Hydrogenobyrinate a,c diamide + 2 Orthophosphate + 2 L-Glutamate + 2 ADP (R05224, EC 6.3.5.9). Catalysed by cobyrinic acid a,c-diamide synthase: cobB_1.
Step 11: Hydrogenobyrinate a,c diamide => Cob(II)yrinate a,c diamide. Hydrogenobyrinate a,c diamide + Cobalt ion + ATP + H2O <=> Cob(II)yrinate a,c diamide + Orthophosphate + ADP + H+ (R05227, EC 6.6.1.2). Catalysed by cobaltochelatase CobS: cobS_2 (RHAL1_02821); cobaltochelatase CobT: cobT_2 (RHAL1_02819).

Reaction sequence 14 (genes listed for only part of it)
Step 1: Cob(II)yrinate a,c diamide => Adenosyl cobyrinate a,c diamide. 2 ATP + 2 Cob(II)yrinate a,c diamide + [Reduced NADPH---hemoprotein reductase] <=> 2 Triphosphate + 2 Adenosyl cobyrinate a,c diamide + [Oxidized NADPH---hemoprotein reductase] (R12184, EC 2.5.1.17). Catalysed by cob(I)alamin adenosyltransferase: RHAL1_00089; cob(I)alamin adenosyltransferase: cobO (RHAL1_01608).
Step 2: Adenosyl cobyrinate a,c diamide => Adenosyl cobyrinate hexaamide. Adenosyl cobyrinate a,c diamide + 4 L-Glutamine + 4 ATP + 4 H2O <=> Adenosyl cobyrinate hexaamide + 4 L-Glutamate + 4 Orthophosphate + 4 ADP (R05225, EC 6.3.5.10). Catalysed by adenosylcobyric acid synthase: cobQ (RHAL1_03772).
Step 3: Adenosyl cobyrinate hexaamide => Adenosyl cobinamide. ATP + Adenosyl cobyrinate hexaamide + (R)-1-Aminopropan-2-ol <=> ADP + Orthophosphate + Adenosyl cobinamide (R07302, EC 6.3.1.10). Catalysed by cobalamin biosynthesis protein CobC: cobC (RHAL1_03769); adenosylcobinamide-phosphate synthase: cobD (RHAL1_00072).
Step 4: Adenosyl cobinamide => Adenosyl cobinamide phosphate. Adenosyl cobinamide + ATP <=> Adenosyl cobinamide phosphate + ADP (R05221, EC 2.7.1.156). Catalysed by adenosylcobinamide kinase / adenosylcobinamide-phosphate guanylyltransferase: cobP (RHAL1_01951). Alternatively: Adenosyl cobinamide + GTP <=> Adenosyl cobinamide phosphate + GDP (R06558, EC 2.7.1.156). Catalysed by adenosylcobinamide kinase / adenosylcobinamide-phosphate guanylyltransferase: cobP.
  Alternative to steps 3-4: Adenosyl cobyrinate hexaamide => Adenosyl cobinamide phosphate. Adenosyl cobyrinate hexaamide + D-1-Aminopropan-2-ol O-phosphate + ATP <=> Adenosyl cobinamide phosphate + ADP + Orthophosphate (R06529, EC 6.3.1.10). Catalysed by cobalamin biosynthesis protein CobC: cobC; adenosylcobinamide-phosphate synthase: cobD.
Step 5: Adenosyl cobinamide phosphate => Adenosine-GDP-cobinamide. Adenosyl cobinamide phosphate + GTP <=> Adenosine-GDP-cobinamide + Diphosphate (R05222, EC 2.7.7.62). Catalysed by adenosylcobinamide kinase / adenosylcobinamide-phosphate guanylyltransferase: cobP.
Step 6: New starting compound: Dimethylbenzimidazole => N1-(5-Phospho-alpha-D-ribosyl)-5,6-dimethylbenzimidazole. Nicotinate D-ribonucleotide + Dimethylbenzimidazole <=> Nicotinate + N1-(5-Phospho-alpha-D-ribosyl)-5,6-dimethylbenzimidazole + H+ (R04148, EC 2.4.2.21). Catalysed by nicotinate-nucleotide--dimethylbenzimidazole phosphoribosyltransferase: cobT_1 (RHAL1_00456).
Step 7: N1-(5-Phospho-alpha-D-ribosyl)-5,6-dimethylbenzimidazole => alpha-Ribazole. Reaction R04594. No gene is listed for this step.
Step 8: Adenosine-GDP-cobinamide + alpha-Ribazole => Cobamide coenzyme. Cobamide coenzyme + GMP <=> Adenosine-GDP-cobinamide + alpha-Ribazole (R05223, EC 2.7.8.26). Catalysed by adenosylcobinamide-GDP ribazoletransferase: cobS_1 (RHAL1_00454).

Reaction sequence 15 (genes listed for only part of it)
Step 1: GTP => 2,5-Diamino-6-(5-phospho-D-ribosylamino)pyrimidin-4(3H)-one. GTP + 4 H2O <=> Formate + 2,5-Diamino-6-(5-phospho-D-ribosylamino)pyrimidin-4(3H)-one + 2 Orthophosphate (R00425, EC 3.5.4.25). Catalysed by 3,4-dihydroxy 2-butanone 4-phosphate synthase / GTP cyclohydrolase II: ribBA (RHAL1_01656).
Step 2: 2,5-Diamino-6-(5-phospho-D-ribosylamino)pyrimidin-4(3H)-one => 5-Amino-6-(5'-phosphoribosylamino)uracil. 2,5-Diamino-6-(5-phospho-D-ribosylamino)pyrimidin-4(3H)-one + H2O <=> 5-Amino-6-(5'-phosphoribosylamino)uracil + Ammonia (R03459, EC 3.5.4.26). Catalysed by diaminohydroxyphosphoribosylaminopyrimidine deaminase / 5-amino-6-(5-phosphoribosylamino)uracil reductase: ribD (RHAL1_01796).
Step 3: 5-Amino-6-(5'-phosphoribosylamino)uracil => 5-Amino-6-(5'-phospho-D-ribitylamino)uracil. 5-Amino-6-(5'-phospho-D-ribitylamino)uracil + NADP+ <=> 5-Amino-6-(5'-phosphoribosylamino)uracil + NADPH + H+ (R03458, EC 1.1.1.193). Catalysed by diaminohydroxyphosphoribosylaminopyrimidine deaminase / 5-amino-6-(5-phosphoribosylamino)uracil reductase: ribD.
Step 4: 5-Amino-6-(5'-phospho-D-ribitylamino)uracil => 5-Amino-6-(1-D-ribitylamino)uracil. Reaction R07280. No gene is listed for this step.
Step 5: New starting compound: D-Ribulose 5-phosphate => L-3,4-Dihydroxybutan-2-one 4-phosphate. D-Ribulose 5-phosphate <=> L-3,4-Dihydroxybutan-2-one 4-phosphate + Formate (R07281, EC 4.1.99.12). Catalysed by 3,4-dihydroxy 2-butanone 4-phosphate synthase / GTP cyclohydrolase II: ribBA.

This pathway is Biosynthesis of cofactors - Beijerinckiaceae bacterium RH AL1.
KEGG pathway bbar01240
Class: Pathway map
